AGORA2 Streptococcus agalactiae STIR CD 27: Pyruvate metabolism
Organism: Streptococcus agalactiae STIR CD 27
23 reactions and 38 genes.

1. aldehyde dehydrogenase (aminoacetaldehyde, nad[c]), EC 1.2.1.3
   Aminoacetaldehyde + H2O + NAD+ <-> Glycine + 2 H+ + NADH  (cytosol)
   Genes: WP_000323650.1

2. acetate kinase, EC 2.7.2.1
   Acetate + ATP <-> Acetyl phosphate + ADP  (cytosol)
   Genes: WP_000047534.1 or SAG0131_RS112550

3. phosphotransacetylase, EC 2.3.1.8
   Acetyl-CoA + phosphate <-> Acetyl phosphate + CoA  (cytosol)
   Genes: WP_032455489.1 or SAG0131_RS110940

4. acetoin dehydrogenase, EC 1.1.1.5
   (R)-Acetoin + NAD+ -> Diacetyl + H+ + NADH  (cytosol)
   Genes: SAG0131_RS119585

5. (R)-Acetoin racemase
   (R)-Acetoin <-> (S)-Acetoin  (cytosol)
   Genes: SAG0131_RS111825 or WP_000106178.1 or SAG0131_RS111625

6. alcohol dehydrogenase (glycerol), EC 1.1.1.1
   D-Glyceraldehyde + H+ + NADH <-> Glycerol + NAD+  (cytosol)
   Genes: SAG0131_RS113945 or SAG0131_RS113950 or QOR44_RS07990 [WP_001200719.1]

7. S lactate acetaldehyde lyase formate forming
   L-lactate -> Acetaldehyde + Formate  (cytosol)
   Genes: SAG0131_RS120210

8. acetaldehyde dehydrogenase (acetylating), EC 1.2.1.10
   Acetaldehyde + CoA + NAD+ <-> Acetyl-CoA + H+ + NADH  (cytosol)
   Genes: SAG0131_RS113950

9. Acetyl-CoA:carbon-dioxide ligase (ADP-forming), EC 6.4.1.2
   Acetyl-CoA + Carboxybiotin-carboxyl-carrier protein -> Holocarboxylase (biotin covalent bound to Lys residue of apoC) + Malonyl-CoA  (cytosol)
   Genes: SAG0131_RS116610 and SAG0131_RS116615

10. L-Lactate dehydrogenase, irreversible
   2 Ferricytochrome c + L-lactate -> 2 Ferrocytochrome C + 2 H+ + Pyruvate  (cytosol)
   Genes: SAG0131_RS116720 or SAG0131_RS114175 or WP_000197055.1 or QOR44_RS04470 [WP_000127487.1]

11. 2-aceto-2-hydroxybutanoate synthase, EC 2.2.1.6
   2-Oxobutanoate + H+ + Pyruvate -> (S)-2-Aceto-2-hydroxybutanoate + CO2  (cytosol)
   Genes: alsS [WP_000140344.1]

12. D-Lactate Dehydrogenase, EC 1.1.1.28
   D-lactate + NAD+ <-> H+ + NADH + Pyruvate  (cytosol)
   Genes: SAG0131_RS117575 or SAG0131_RS117575

13. pyruvate formate lyase, EC 2.3.1.54
   CoA + Pyruvate -> Acetyl-CoA + Formate  (cytosol)
   Genes: (SAG0131_RS115175 or SAG0131_RS111520) or (SAG0131_RS113475 or SAG0131_RS115205)

14. L-Lactate dehydrogenase (ubiquinone), EC 1.1.2.3
   L-lactate + Ubiquinone-8 -> Pyruvate + Ubiquinol-8  (cytosol)
   Genes: SAG0131_RS116720 or SAG0131_RS114175 or WP_000197055.1 or QOR44_RS04470 [WP_000127487.1]

15. L-Lactate dehydrogenase (menaquinone), EC 1.1.2.3
   L-lactate + Menaquinone 8 -> Menaquinol 8 + Pyruvate  (cytosol)
   Genes: SAG0131_RS114175 or WP_000197055.1 or SAG0131_RS116720 or QOR44_RS04470 [WP_000127487.1]

16. Malic Enzyme (NADP), EC 1.1.1.40
   L-malate + NADP+ -> CO2 + NADPH + Pyruvate  (cytosol)
   Genes: SAG0131_RS118570

17. phosphoenolpyruvate carboxylase, reversible, EC 4.1.1.31
   H+ + Oxaloacetate + phosphate <-> CO2 + H2O + Phosphoenolpyruvate  (cytosol)
   Genes: WP_000019270.1 or SAG0131_RS115685

18. Dihydroxyacetone phosphotransferase, EC 2.7.1.121
   glycerone + Phosphoenolpyruvate -> Dihydroxyacetone phosphate + Pyruvate  (cytosol)
   Genes: SAG0131_RS114800 or SAG0131_RS114800 or SAG0131_RS114795 or SAG0131_RS114790

19. Pyrophosphate:acetate phosphotransferase
   Acetate + Diphosphate -> Acetyl phosphate + phosphate  (cytosol)
   Genes: WP_000237846.1 or SAG0131_RS118805 or SAG0131_RS119100 or arcC [WP_001074357.1]

20. D-Lactate dehydrogenase irreversible, EC 1.1.2.4, 1.1.2.5
   2 Ferricytochrome c + D-lactate -> 2 Ferrocytochrome C + 2 H+ + Pyruvate  (cytosol)
   Genes: SAG0131_RS117575

21. Hydroxyacylglutathione Hydrolase, EC 3.1.2.6
   H2O + (R)-S-lactoylglutathionate(1-) -> Reduced glutathione + H+ + D-lactate  (cytosol)
   Genes: SAG0131_RS119580

22. Lactoylglutathione Lyase, EC 4.4.1.5
   Reduced glutathione + methylglyoxal -> (R)-S-lactoylglutathionate(1-)  (cytosol)
   Genes: SAG0131_RS117180 or gloA [WP_001116199.1]

23. D-lactate dehydrogenase, EC 1.1.2.4
   D-lactate + Ubiquinone-8 -> Pyruvate + Ubiquinol-8  (cytosol)
   Genes: SAG0131_RS117575

Genes: WP_000323650.1, SAG0131_RS113950, SAG0131_RS116610, SAG0131_RS116615, alsS, WP_000047534.1, SAG0131_RS112550, SAG0131_RS119585, SAG0131_RS111825, WP_000106178.1, SAG0131_RS111625, SAG0131_RS113945, QOR44_RS07990, SAG0131_RS114800, SAG0131_RS114795, SAG0131_RS114790, SAG0131_RS117575, SAG0131_RS119580, SAG0131_RS120210, SAG0131_RS117180, gloA, SAG0131_RS116720, SAG0131_RS114175, WP_000197055.1, QOR44_RS04470, SAG0131_RS118570, SAG0131_RS115175, SAG0131_RS111520, SAG0131_RS113475, SAG0131_RS115205, WP_000019270.1, SAG0131_RS115685, WP_000237846.1, SAG0131_RS118805, SAG0131_RS119100, arcC, WP_032455489.1, SAG0131_RS110940